EMBL GEMs Vibrio campbellii ATCC BAA 1116 ATCC BAA 1116 BB120: Lysine metabolism
Organism: Vibrio campbellii ATCC BAA 1116 ATCC BAA 1116 BB120
6 reactions and 3 genes.
The model file names no subsystems; reactions are grouped by the subsystem or pathway that their identifiers have in BiGG, VMH, KEGG or MetaCyc, so a group may be only a fragment of its pathway.

1. Lysine oxygenase (LYSMO), EC 1.13.12.2
   L-Lysine + O2 → CO2 + H+ + H2O + 5-Aminopentanamide  (cytosol)

2. APENTAMAH, EC 3.5.1.30
   H2O + 5-Aminopentanamide → 5-Aminopentanoate + Ammonia  (cytosol)

3. 5-aminopentanoate:2-oxoglutarate aminotransferase (APTNAT), EC 2.6.1.48
   2-Oxoglutarate + 5-Aminopentanoate ⇌ L-Glutamate + 5-Oxopentanoate  (cytosol)

4. Glutarate-semialdehyde:NAD+ oxidoreductase (OXPTNDH), EC 1.2.1.20
   H2O + NAD+ + 5-Oxopentanoate → 2 H+ + NADH + Glutarate  (cytosol)
   Genes: cspE or WP_048814338.1

5. Glutaryl-CoA synthetase (GLCOAS), EC 6.2.1.6
   ATP + CoA + Glutarate → ADP + Phosphate + Glutaryl-CoA  (cytosol)
   Genes: sucD

6. Glutaryl-CoA dehydrogenase (citosol) (GLUTCOADHc), EC 1.3.99.7
   FAD + H+ + Glutaryl-CoA → Crotonoyl-CoA + CO2 + FADH2  (cytosol)